AGORA 1.03 Bacillus halodurans C-125: Vitamin B2 metabolism
Organism: Bacillus halodurans C-125
16 reactions and 17 genes.

1. 3,4-Dihydroxy-2-butanone-4-phosphate synthase (DB4PS), EC 4.1.99.12
   D-ribulose 5-phosphate(2-) -> 3,4-dihydroxy-2-butanone 4-phosphate + Formate + H+  (cytosol)
   Genes: 272558.1.peg.1556

2. riboflavin synthase (RBFSa), EC 2.5.1.78, 2.5.1.9
   4-(1-D-Ribitylamino)-5-aminouracil + 3,4-dihydroxy-2-butanone 4-phosphate -> 6,7-Dimethyl-8-(1-D-ribityl)lumazine + 2 H2O + phosphate  (cytosol)
   Genes: 272558.1.peg.1557

3. riboflavin synthase (RBFSb), EC 2.5.1.9
   2 6,7-Dimethyl-8-(1-D-ribityl)lumazine -> 4-(1-D-Ribitylamino)-5-aminouracil + Riboflavin  (cytosol)
   Genes: 272558.1.peg.1555

4. flavin reductase (NAD) (FLVRx), EC 1.5.1.36, 1.5.1.41
   H+ + NADH + Riboflavin -> NAD+ + Reduced riboflavin  (cytosol)
   Genes: g.598.peg.2043

5. Riboflavin Kinase (RBFK), EC 2.7.1.26
   ATP + Riboflavin -> ADP + FMN + H+  (cytosol)
   Genes: 272558.1.peg.2409

6. FMN Adenylyltransferase (FMNAT), EC 2.7.7.2
   ATP + FMN + H+ -> FAD + Diphosphate  (cytosol)
   Genes: 272558.1.peg.2409

7. FMN reductase (FMNRx), EC 1.5.1.-, 1.5.1.36, 1.5.1.39
   FMN + H+ + NADH -> Reduced FMN + NAD+  (cytosol)
   Genes: g.598.peg.2696

8. FAD reductase (FADRx), EC 1.5.1.36, 1.5.1.37, 1.5.1.45
   FAD + H+ + NADH -> FADH2 + NAD+  (cytosol)
   Genes: g.598.peg.3916

9. Ferroxidase (FERO), EC 1.16.3.1
   4 Fe2+ + 4 H+ + O2 -> 4 Fe3+ + 2 H2O  (cytosol)
   Genes: g.598.peg.278

10. GTP cyclohydrolase II (GTPCII)
   GTP + 3 H2O -> 2,5-Diamino-6-hydroxy-4-(5-phosphoribosylamino)-pyrimidine + Formate + 2 H+ + Diphosphate  (cytosol)
   Genes: g.598.peg.664

11. diaminohydroxyphosphoribosylaminopyrimidine deaminase (DHPPDA)
   2,5-Diamino-6-hydroxy-4-(5-phosphoribosylamino)-pyrimidine + H2O + H+ -> 5-Amino-6-(5-phosphoribosylamino)uracil + Ammonium  (cytosol)
   Genes: (g.598.peg.13 and g.598.peg.13) or g.598.peg.3201

12. 5-amino-6-(5-phosphoribosylamino)uracil reductase (APRAUR), EC 1.1.1.193
   5-Amino-6-(5-phosphoribosylamino)uracil + H+ + NADPH -> 5-Amino-6-(5-phosphoribitylamino)uracil + NADP+  (cytosol)
   Genes: 272558.1.peg.1554

13. GTP cyclohydrolase II (25drapp) (GTPCII2), EC 3.5.4.25
   GTP + 3 H2O -> 2,5-Diamino-6-(ribosylamino)-4-(3H)-pyrimidinone 5-phosphate + Formate + 2 H+ + Diphosphate  (cytosol)
   Genes: 272558.1.peg.1556

14. diaminohydroxyphosphoribosylaminopryrimidine deaminase (25drapp) (DHPPDA2), EC 3.5.4.26
   2,5-Diamino-6-(ribosylamino)-4-(3H)-pyrimidinone 5-phosphate + H2O + H+ -> 5-Amino-6-(5-phosphoribosylamino)uracil + Ammonium  (cytosol)
   Genes: 272558.1.peg.1554

15. GTP diphosphokinase (GTPDPK), EC 2.7.6.5
   ATP + GTP -> AMP + Guanosine 3-diphosphate 5-triphosphate + H+  (cytosol)
   Genes: g.598.peg.358 or (g.598.peg.1188 or g.598.peg.2251)

16. 5-Nucleotidase (dTMP) (NTD5_a), EC 3.1.3.35, 3.1.3.5, 3.1.3.89
   H2O + NMN -> phosphate + N-Ribosylnicotinamide  (cytosol)
   Genes: g.598.peg.160 or g.598.peg.2250

Genes: 272558.1.peg.1554, 272558.1.peg.1556, g.598.peg.13, g.598.peg.3201, g.598.peg.3916, g.598.peg.278, g.598.peg.2043, 272558.1.peg.2409, g.598.peg.2696, g.598.peg.664, g.598.peg.358, g.598.peg.1188, g.598.peg.2251, g.598.peg.160, g.598.peg.2250, 272558.1.peg.1557, 272558.1.peg.1555